Amino Acid Metabolism in an organism or community that the file does not name
Subsystem of YT_bin_29_pep (JianfengLiu1/Biohydrogen_GEMs_iMeta), a genome-scale metabolic model of an organism or community that the file does not name. It holds 15 reactions and 4 genes.
The model file names no subsystems; reactions are grouped by the subsystem or pathway that their identifiers have in BiGG, VMH, KEGG or MetaCyc, so a group may be only a fragment of its pathway.

1. Aminopeptidase (AMPEP1)
   Gly asn L + H2O <=> L-Asparagine + Glycine  (cytosol)
   Genes: YT_bin_29_GM000318

2. Aminopeptidase (AMPEP10)
   Gly asp L + H2O <=> L-Aspartate + Glycine  (cytosol)
   Genes: YT_bin_29_GM000318

3. Aminopeptidase (AMPEP13)
   Ala L asp L + H2O <=> L-Alanine + L-Aspartate  (cytosol)
   Genes: YT_bin_29_GM000318

4. Aminopeptidase (AMPEP14)
   H2O + H+ + Met L ala L C8H16N2O3S <=> L-Alanine + L-Methionine  (cytosol)
   Genes: YT_bin_29_GM000318

5. Aminopeptidase (AMPEP5)
   Ala L glu L + H2O <=> L-Alanine + L-Glutamate  (cytosol)
   Genes: YT_bin_29_GM000318

6. Aminopeptidase (AMPEP8)
   Gly glu L + H2O <=> L-Glutamate + Glycine  (cytosol)
   Genes: YT_bin_29_GM000318

7. Gly-Phe aminopeptidase (GLYPHEAP)
   Gly-Phe + H2O <=> Glycine + L-Phenylalanine + H+  (cytosol)
   Genes: YT_bin_29_GM000318

8. Gly-Try aminopeptidase (GLYTYRAP)
   Gly-Tyr + H2O <=> Glycine + L-Tyrosine + H+  (cytosol)
   Genes: YT_bin_29_GM000318

9. Aminopeptidase (AMPEP11)
   Gly pro L C7H12N2O3 + H2O => Glycine + H+ + L-Proline  (cytosol)
   Genes: YT_bin_29_GM000318

10. Aminopeptidase (AMPEP15)
   H2O + Proline-histidine-glutamine tripeptide => L-Glutamate + L-Histidine + L-Proline  (cytosol)
   Genes: YT_bin_29_GM000318

11. Aminopeptidase (AMPEP18)
   H2O + Serine-glutamine-glycine tripeptide => L-Glutamate + Glycine + L-Serine  (cytosol)
   Genes: YT_bin_29_GM000318

12. 5-methyltetrahydropteroyltriglutamate methyltransferase (MHPGLUT2)
   S-Adenosyl-L-homocysteine + H+ + 5 Methyltetrahydropteroyltri L glutamate C25H36N8O12 <=> S-Adenosyl-L-methionine + Tetrahydropteroyltri L glutamate C24H34N8O12  (cytosol)

13. Pyridoxal-5-phosphate synthase (PLPS)
   Glyceraldehyde 3-phosphate + L-Glutamine + Alpha-D-Ribose 5-phosphate => L-Glutamate + 3 H2O + H+ + Phosphate + Pyridoxal 5'-phosphate  (cytosol)
   Genes: YT_bin_29_GM000108

14. PUTA3, EC 1.2.1.88, 1.5.1.12
   L-Glutamate 5-semialdehyde + H2O + NAD+ => L-Glutamate + 2 H+ + NADH  (cytosol)
   Genes: YT_bin_29_GM000880

15. Threonine synthase (THRS_2)
   H2O + O-Phospho-L-homoserine => Phosphate + L-Threonine  (cytosol)
   Genes: YT_bin_29_GM001204